SRR9274743.asm1 (Gibbons-Lab/2021_microbiome_course_data): Nitrogen metabolism
Organism: an organism or community that the file does not name
12 reactions and 9 genes.
The model file names no subsystems; reactions are grouped by the subsystem or pathway that their identifiers have in BiGG, VMH, KEGG or MetaCyc, so a group may be only a fragment of its pathway.

1. Agmatine deaminase (AGMDA), EC 3.5.3.12
   Agmatine + H2O → N-Carbamoylputrescine + Ammonium  (cytosol)
   Genes: k141_632_11

2. N-carbamoylputrescine amidohydrolase (CBPAH)
   N-Carbamoylputrescine + 2 H2O + H+ → Bicarbonate + Ammonium + Putrescine  (cytosol)
   Genes: k141_632_10

3. Allantoinase (ALLTN), EC 3.5.2.5
   Allantoin + H2O → Allantoate + H+  (cytosol)
   Genes: k141_1192_15

4. Glycine cleavage system, cytosol (GLYCL_2), EC 1.4.4.2, 1.8.1.4, 2.1.2.10
   CO2 + 5,10-Methylenetetrahydrofolate + Nicotinamide adenine dinucleotide - reduced + Ammonium → Glycine + Nicotinamide adenine dinucleotide + 5,6,7,8-Tetrahydrofolate  (cytosol)
   Genes: k141_351_9

5. NADH:flavorubredoxin oxidoreductase (NHFRBO), EC 1.7.1.14
   H+ + Nicotinamide adenine dinucleotide - reduced + 2 Nitric oxide → H2O + Nitrous oxide + Nicotinamide adenine dinucleotide  (cytosol)
   Genes: k141_661_7 or (k141_411_30 and k141_661_7)

6. Nitrous oxide reductase (nadh) (N2OR), EC 1.7.99.6
   H+ + Nitrous oxide + Nicotinamide adenine dinucleotide - reduced → H2O + Nitrogen + Nicotinamide adenine dinucleotide  (cytosol)
   Genes: k141_1205_14

7. Nitrite Reductase (NADPH) (NTRIR2y), EC 1.7.1.4
   5 H+ + 3 Nicotinamide adenine dinucleotide phosphate - reduced + Nitrite → 2 H2O + 3 Nicotinamide adenine dinucleotide phosphate + Ammonium  (cytosol)
   Genes: k141_411_30

8. Nitrite reductase (NADH) (NTRIRx)
   4 H+ + 3 Nicotinamide adenine dinucleotide - reduced + Nitrite → H2O + 3 Nicotinamide adenine dinucleotide + Ammonium hydroxide  (cytosol)
   Genes: k141_411_30

9. Nitrite reductase (NADPH) (NTRIRy), EC 1.7.1.4
   4 H+ + 3 Nicotinamide adenine dinucleotide phosphate - reduced + Nitrite → H2O + 3 Nicotinamide adenine dinucleotide phosphate + Ammonium hydroxide  (cytosol)
   Genes: k141_411_30

10. Ureidoglycolate hydrolase (UGLYCH), EC 3.5.1.116, 3.5.3.19
   H2O + 2 H+ + (-)-Ureidoglycolate → CO2 + Glyoxylate + 2 Ammonium  (cytosol)

11. Glutamate dehydrogenase (NAD) (GDH1), EC 1.4.1.2, 1.4.1.3, 1.4.1.4
   L-Glutamate + H2O + Nicotinamide adenine dinucleotide ⇌ 2-Oxoglutarate + 2 H+ + Nicotinamide adenine dinucleotide - reduced + Ammonia  (cytosol)
   Genes: k141_624_25

12. L-glutamate ferredoxin oxidoreductase (GLMS_syn), EC 1.4.7.1
   2-Oxoglutarate + 2 Reduced ferredoxin + L-Glutamine + 2 H+ → 2 Oxidized ferredoxin + 2 L-Glutamate  (cytosol)
   Genes: k141_14_172